Tepidimicrobiaceae_MAG_08__testmultiplegenomes_RAST_fbamodel_SEED_model (TheMEMOLab/SalmonMicrobialGenomeAtlas_SMGA): Reactions with no subsystem (part 2 of 2)
Organism: an organism or community that the file does not name
162 reactions and 180 genes.

reaction | equation | compartment | EC | gene rule | PMID
myristoyl-lipoteichoic acid synthesis (n=24), linked, glucose substituted | 24 UDP-glucose + Myristoyllipoteichoic acid (n=24), linked, unsubstituted ⇌ 24 UDP + Myristoyllipoteichoic acid (n=24), linked, glucose substituted | cytosol_0 | 2.4.1.52 | Tepidimicrobiaceae_MAG_08__testmultiplegenomes.RAST.CDS.1712 or Tepidimicrobiaceae_MAG_08__testmultiplegenomes.RAST.CDS.1621 | -
Protein biosynthesis | → Protein biosynthesis | cytosol_0 | - | (Tepidimicrobiaceae_MAG_08__testmultiplegenomes.RAST.CDS.1222 and Tepidimicrobiaceae_MAG_08__testmultiplegenomes.RAST.CDS.379 and Tepidimicrobiaceae_MAG_08__testmultiplegenomes.RAST.CDS.352 and Tepidimicrobiaceae_MAG_08__testmultiplegenomes.RAST.CDS.353 and Tepidimicrobiaceae_MAG_08__testmultiplegenomes.RAST.CDS.78 and Tepidimicrobiaceae_MAG_08__testmultiplegenomes.RAST.CDS.417 and Tepidimicrobiaceae_MAG_08__testmultiplegenomes.RAST.CDS.367 and (Tepidimicrobiaceae_MAG_08__testmultiplegenomes.RAST.CDS.311 or Tepidimicrobiaceae_MAG_08__testmultiplegenomes.RAST.CDS.798) and Tepidimicrobiaceae_MAG_08__testmultiplegenomes.RAST.CDS.1321 and Tepidimicrobiaceae_MAG_08__testmultiplegenomes.RAST.CDS.126 and Tepidimicrobiaceae_MAG_08__testmultiplegenomes.RAST.CDS.565 and Tepidimicrobiaceae_MAG_08__testmultiplegenomes.RAST.CDS.1267 and Tepidimicrobiaceae_MAG_08__testmultiplegenomes.RAST.CDS.1330 and Tepidimicrobiaceae_MAG_08__testmultiplegenomes.RAST.CDS.856 and Tepidimicrobiaceae_MAG_08__testmultiplegenomes.RAST.CDS.376 and Tepidimicrobiaceae_MAG_08__testmultiplegenomes.RAST.CDS.1399 and Tepidimicrobiaceae_MAG_08__testmultiplegenomes.RAST.CDS.441 and Tepidimicrobiaceae_MAG_08__testmultiplegenomes.RAST.CDS.554 and Tepidimicrobiaceae_MAG_08__testmultiplegenomes.RAST.CDS.870 and Tepidimicrobiaceae_MAG_08__testmultiplegenomes.RAST.CDS.343 and Tepidimicrobiaceae_MAG_08__testmultiplegenomes.RAST.CDS.1634 and Tepidimicrobiaceae_MAG_08__testmultiplegenomes.RAST.CDS.315 and Tepidimicrobiaceae_MAG_08__testmultiplegenomes.RAST.CDS.1631 and Tepidimicrobiaceae_MAG_08__testmultiplegenomes.RAST.CDS.1635 and Tepidimicrobiaceae_MAG_08__testmultiplegenomes.RAST.CDS.342 and Tepidimicrobiaceae_MAG_08__testmultiplegenomes.RAST.CDS.347 and (Tepidimicrobiaceae_MAG_08__testmultiplegenomes.RAST.CDS.355 or Tepidimicrobiaceae_MAG_08__testmultiplegenomes.RAST.CDS.364) and Tepidimicrobiaceae_MAG_08__testmultiplegenomes.RAST.CDS.365 and Tepidimicrobiaceae_MAG_08__testmultiplegenomes.RAST.CDS.1500 and Tepidimicrobiaceae_MAG_08__testmultiplegenomes.RAST.CDS.1835 and Tepidimicrobiaceae_MAG_08__testmultiplegenomes.RAST.CDS.350 and Tepidimicrobiaceae_MAG_08__testmultiplegenomes.RAST.CDS.381 and Tepidimicrobiaceae_MAG_08__testmultiplegenomes.RAST.CDS.386 and Tepidimicrobiaceae_MAG_08__testmultiplegenomes.RAST.CDS.1220 and Tepidimicrobiaceae_MAG_08__testmultiplegenomes.RAST.CDS.349 and Tepidimicrobiaceae_MAG_08__testmultiplegenomes.RAST.CDS.76 and Tepidimicrobiaceae_MAG_08__testmultiplegenomes.RAST.CDS.351 and Tepidimicrobiaceae_MAG_08__testmultiplegenomes.RAST.CDS.1047 and Tepidimicrobiaceae_MAG_08__testmultiplegenomes.RAST.CDS.1048 and Tepidimicrobiaceae_MAG_08__testmultiplegenomes.RAST.CDS.377 and Tepidimicrobiaceae_MAG_08__testmultiplegenomes.RAST.CDS.722 and Tepidimicrobiaceae_MAG_08__testmultiplegenomes.RAST.CDS.378 and Tepidimicrobiaceae_MAG_08__testmultiplegenomes.RAST.CDS.1904 and Tepidimicrobiaceae_MAG_08__testmultiplegenomes.RAST.CDS.564 and Tepidimicrobiaceae_MAG_08__testmultiplegenomes.RAST.CDS.1605 and Tepidimicrobiaceae_MAG_08__testmultiplegenomes.RAST.CDS.354 and Tepidimicrobiaceae_MAG_08__testmultiplegenomes.RAST.CDS.1334 and Tepidimicrobiaceae_MAG_08__testmultiplegenomes.RAST.CDS.1864 and Tepidimicrobiaceae_MAG_08__testmultiplegenomes.RAST.CDS.1865 and Tepidimicrobiaceae_MAG_08__testmultiplegenomes.RAST.CDS.370 and Tepidimicrobiaceae_MAG_08__testmultiplegenomes.RAST.CDS.348 and Tepidimicrobiaceae_MAG_08__testmultiplegenomes.RAST.CDS.235 and Tepidimicrobiaceae_MAG_08__testmultiplegenomes.RAST.CDS.346 and Tepidimicrobiaceae_MAG_08__testmultiplegenomes.RAST.CDS.82 and Tepidimicrobiaceae_MAG_08__testmultiplegenomes.RAST.CDS.344 and Tepidimicrobiaceae_MAG_08__testmultiplegenomes.RAST.CDS.511 and Tepidimicrobiaceae_MAG_08__testmultiplegenomes.RAST.CDS.1632 and Tepidimicrobiaceae_MAG_08__testmultiplegenomes.RAST.CDS.945 and Tepidimicrobiaceae_MAG_08__testmultiplegenomes.RAST.CDS.1239 and Tepidimicrobiaceae_MAG_08__testmultiplegenomes.RAST.CDS.368 and Tepidimicrobiaceae_MAG_08__testmultiplegenomes.RAST.CDS.345 and Tepidimicrobiaceae_MAG_08__testmultiplegenomes.RAST.CDS.559 and Tepidimicrobiaceae_MAG_08__testmultiplegenomes.RAST.CDS.877 and Tepidimicrobiaceae_MAG_08__testmultiplegenomes.RAST.CDS.1034 and Tepidimicrobiaceae_MAG_08__testmultiplegenomes.RAST.CDS.369 and Tepidimicrobiaceae_MAG_08__testmultiplegenomes.RAST.CDS.1221 and Tepidimicrobiaceae_MAG_08__testmultiplegenomes.RAST.CDS.387 and Tepidimicrobiaceae_MAG_08__testmultiplegenomes.RAST.CDS.855 and Tepidimicrobiaceae_MAG_08__testmultiplegenomes.RAST.CDS.366 and Tepidimicrobiaceae_MAG_08__testmultiplegenomes.RAST.CDS.371 and Tepidimicrobiaceae_MAG_08__testmultiplegenomes.RAST.CDS.558 and Tepidimicrobiaceae_MAG_08__testmultiplegenomes.RAST.CDS.946) or Tepidimicrobiaceae_MAG_08__testmultiplegenomes.RAST.CDS.486 or Tepidimicrobiaceae_MAG_08__testmultiplegenomes.RAST.CDS.145 or Tepidimicrobiaceae_MAG_08__testmultiplegenomes.RAST.CDS.557 or Tepidimicrobiaceae_MAG_08__testmultiplegenomes.RAST.CDS.560 | -
N-Acetyl-D-glucosamine(anhydrous)N-Acetylmuramyl-tripeptide amidase | H2O + N-Acetyl-D-glucosamine(anhydrous)N-Acetylmuramyl-tripeptide ⇌ L-alanine-D-glutamate-meso-2,6-diaminoheptanedioate + N-Acetyl-D-glucosamine(anhydrous)N-Acetylmuramic acid | cytosol_0 | - | Tepidimicrobiaceae_MAG_08__testmultiplegenomes.RAST.CDS.7 or Tepidimicrobiaceae_MAG_08__testmultiplegenomes.RAST.CDS.1984 or Tepidimicrobiaceae_MAG_08__testmultiplegenomes.RAST.CDS.1894 | -
anhydrous-N-Acetylmuramyl-tripeptide amidase | H2O + 1,6-anhydrous-N-Acetylmuramyl-tripeptide ⇌ L-alanine-D-glutamate-meso-2,6-diaminoheptanedioate + 1,6-anhydrous-N-Acetylmuramate | cytosol_0 | - | Tepidimicrobiaceae_MAG_08__testmultiplegenomes.RAST.CDS.7 or Tepidimicrobiaceae_MAG_08__testmultiplegenomes.RAST.CDS.1984 or Tepidimicrobiaceae_MAG_08__testmultiplegenomes.RAST.CDS.1894 | -
anhydrous-N-Acetylmuramyl-tetrapeptide amidase | H2O + 1,6-anhydrous-N-Acetylmuramyl-tetrapeptide ⇌ L-alanine-D-glutamate-meso-2,6-diaminoheptanedioate-D-alanine + 1,6-anhydrous-N-Acetylmuramate | cytosol_0 | - | Tepidimicrobiaceae_MAG_08__testmultiplegenomes.RAST.CDS.1894 or Tepidimicrobiaceae_MAG_08__testmultiplegenomes.RAST.CDS.1984 or Tepidimicrobiaceae_MAG_08__testmultiplegenomes.RAST.CDS.7 | -
isohexadecanoyl-Diacylglycerol kinase | ATP + 1,2-Diisohexadecanoyl-sn-glycerol → ADP + 1,2-diisohexadecanoyl-sn-glycerol 3-phosphate | cytosol_0 | 2.7.1.107 | Tepidimicrobiaceae_MAG_08__testmultiplegenomes.RAST.CDS.1042 | -
isohexadecanoyl-phosphatidate cytidylyltransferase | CTP + 1,2-diisohexadecanoyl-sn-glycerol 3-phosphate → PPi + H+ + CDP-1,2-diisohexadecanoylglycerol | cytosol_0 | 2.7.7.41 | Tepidimicrobiaceae_MAG_08__testmultiplegenomes.RAST.CDS.240 | -
isohexadecanoyl-CDPdiacylglycerol:sn-glycerol-3-phosphate 3-phosphatidyltransferase | Glycerol-3-phosphate + CDP-1,2-diisohexadecanoylglycerol ⇌ CMP + Diisohexadecanoylphosphatidylglycerophosphate | cytosol_0 | 2.7.8.5 | Tepidimicrobiaceae_MAG_08__testmultiplegenomes.RAST.CDS.1509 | -
diacylglycerol kinase (n-C18:0) | ATP + 1,2-Diacyl-sn-glycerol dioctadecanoyl → ADP + 1,2-dioctadecanoyl-sn-glycerol 3-phosphate | cytosol_0 | 2.7.1.107 | Tepidimicrobiaceae_MAG_08__testmultiplegenomes.RAST.CDS.1042 | -
CDP-diacylglycerol synthetase (n-C18:0) | CTP + 1,2-dioctadecanoyl-sn-glycerol 3-phosphate → PPi + H+ + CDP-1,2-dioctadecanoylglycerol | cytosol_0 | 2.7.7.41 | Tepidimicrobiaceae_MAG_08__testmultiplegenomes.RAST.CDS.240 | -
Phosphatidylglycerol synthase (n-C18:0) | Glycerol-3-phosphate + CDP-1,2-dioctadecanoylglycerol ⇌ CMP + Phosphatidylglycerophosphate dioctadecanoyl | cytosol_0 | 2.7.8.5 | Tepidimicrobiaceae_MAG_08__testmultiplegenomes.RAST.CDS.1509 | -
phosphatidylglycerol phosphate phosphatase (n-C18:0) | H2O + Phosphatidylglycerophosphate dioctadecanoyl → Phosphate + H+ + Phosphatidylglycerol dioctadecanoyl | cytosol_0 | 3.1.3.27 | unknown gene | -
stearoyl-cardiolipin synthase | 2 Phosphatidylglycerol dioctadecanoyl → Glycerol + Stearoylcardiolipin (B. subtilis) | cytosol_0 | - | unknown gene | -
cardiolipin synthase (periplasmic, n-C18:0) | Glycerol + cardiolipin tetraoctadecanoyl → 2 Phosphatidylglycerol dioctadecanoyl | cytosol_0 | - | unknown gene | -
cardiolipin hydrolase (periplasm, n-C18:0) | 1,2-dioctadecanoyl-sn-glycerol 3-phosphate + Phosphatidylglycerol dioctadecanoyl → cardiolipin tetraoctadecanoyl + H2O | cytosol_0 | - | unknown gene | -
Phosphatidylserine syntase (n-C18:0) | CDP-1,2-dioctadecanoylglycerol + L-Serine → phosphatidylserine dioctadecanoyl + CMP + 2 H+ | cytosol_0 | 2.7.8.8 | unknown gene | -
Phosphatidylserine decarboxylase (n-C18:0) | 2 H+ + phosphatidylserine dioctadecanoyl → CO2 + phosphatidylethanolamine dioctadecanoyl | cytosol_0 | 4.1.1.65 | unknown gene | -
Poly(glycerol-phosphate) alpha-glucosyltransferase | 45 UDP-glucose + Prenol-45n teichoic acid ⇌ 45 UDP + Prenol-45n teichoic acid-glucose substituted | cytosol_0 | 2.4.1.52 | Tepidimicrobiaceae_MAG_08__testmultiplegenomes.RAST.CDS.1621 or Tepidimicrobiaceae_MAG_08__testmultiplegenomes.RAST.CDS.1712 | -
NADH:hydrogen-peroxide oxidoreductase | NADH + H2O2 + H+ → 2 H2O + NAD | cytosol_0 | 1.11.1.1 | Tepidimicrobiaceae_MAG_08__testmultiplegenomes.RAST.CDS.769 or Tepidimicrobiaceae_MAG_08__testmultiplegenomes.RAST.CDS.770 | -
1-octadec-7-enoyl-sn-glycerol 3-phosphate O-acyltransferase (n-C18:1) | H+ + Octadecenoyl-ACP + 1-octadec-11-enoyl-sn-glycerol 3-phosphate → ACP + 1,2-dioctadec-11-enoyl-sn-glycerol 3-phosphate | cytosol_0 | 2.3.1.51 | Tepidimicrobiaceae_MAG_08__testmultiplegenomes.RAST.CDS.1536 | -
isoheptadecanoyl-Diacylglycerol kinase | ATP + 1,2-Diisoheptadecanoyl-sn-glycerol ⇌ ADP + 1,2-diisoheptadecanoyl-sn-glycerol 3-phosphate | cytosol_0 | 2.7.1.107 | Tepidimicrobiaceae_MAG_08__testmultiplegenomes.RAST.CDS.1042 | -
isoheptadecanoyl-phosphatidate cytidylyltransferase | CTP + 1,2-diisoheptadecanoyl-sn-glycerol 3-phosphate → PPi + H+ + CDP-1,2-diisoheptadecanoylglycerol | cytosol_0 | 2.7.7.41 | Tepidimicrobiaceae_MAG_08__testmultiplegenomes.RAST.CDS.240 | -
isoheptadecanoyl-CDPdiacylglycerol:sn-glycerol-3-phosphate 3-phosphatidyltransferase | Glycerol-3-phosphate + CDP-1,2-diisoheptadecanoylglycerol ⇌ CMP + Diisoheptadecanoylphosphatidylglycerophosphate | cytosol_0 | 2.7.8.5 | Tepidimicrobiaceae_MAG_08__testmultiplegenomes.RAST.CDS.1509 | -
3-hydroxyacyl-[acyl-carrier-protein] dehydratase (n-C18:0) | R-3-Hydroxyoctadecanoyl-acyl-carrierprotein- ⇌ H2O + trans-octadec-2-enoyl-[acyl-carrier protein] | cytosol_0 | 4.2.1.61 | Tepidimicrobiaceae_MAG_08__testmultiplegenomes.RAST.CDS.1956 | -
enoyl-[acyl-carrier-protein] reductase (NADH) (n-C18:0) | NADH + H+ + trans-octadec-2-enoyl-[acyl-carrier protein] ⇌ NAD + Octadecanoyl-ACP | cytosol_0 | 1.3.1.9 | Tepidimicrobiaceae_MAG_08__testmultiplegenomes.RAST.CDS.1958 | -
10-methyl-3-hydroxy-dodecanoyl-ACP hydro-lyase | 10-methyl-3-hydroxy-dodecanoyl-ACP ⇌ H2O + 10-methyl-trans-dodec-2-enoyl-ACP | cytosol_0 | 4.2.1.0 | Tepidimicrobiaceae_MAG_08__testmultiplegenomes.RAST.CDS.1956 | -
3-Oxooctodecanoyl-ACP:malonyl-[acyl-carrier-protein] C-acyltransferase (decarboxylating) | hexadecanoyl-acp + Malonyl-acyl-carrierprotein- → CO2 + ACP + 3-Oxooctodecanoyl-ACP | cytosol_0 | 2.3.1.0 | Tepidimicrobiaceae_MAG_08__testmultiplegenomes.RAST.CDS.1962 | -
3-Hydroxyoctodecanoyl-ACP:NADP+ oxidoreductase | NADPH + H+ + 3-Oxooctodecanoyl-ACP ⇌ NADP + 3-Hydroxyoctodecanoyl-ACP | cytosol_0 | 1.1.1.0 | Tepidimicrobiaceae_MAG_08__testmultiplegenomes.RAST.CDS.1960 | -
trans-Octodec-2-enoyl-ACP hydro-lyase | 3-Hydroxyoctodecanoyl-ACP ⇌ H2O + trans-Octodec-2-enoyl-ACP | cytosol_0 | 4.2.1.0 | Tepidimicrobiaceae_MAG_08__testmultiplegenomes.RAST.CDS.1956 | -
isopentadecanoyl-lipoteichoic acid synthesis (n=24), linked, N-acetylglucosamine substituted | 24 UDP-N-acetylglucosamine + Isopentadecanoyllipoteichoic acid (n=24), linked, unsubstituted ⇌ 24 UDP + Isopentadecanoyllipoteichoic acid (n=24), linked, N-acetyl-D-glucosamine | cytosol_0 | 2.7.8.- | Tepidimicrobiaceae_MAG_08__testmultiplegenomes.RAST.CDS.1562 or Tepidimicrobiaceae_MAG_08__testmultiplegenomes.RAST.CDS.1255 | -
rxn04132 | H2O + 5-Hydroxyisourate → CO2 + H+ + (R)-Allantoin | cytosol_0 | - | unknown gene | -
anteisopentadecanoyl-Diacylglycerol kinase | ATP + 1,2-Dianteisopentadecanoyl-sn-glycerol ⇌ ADP + 1,2-dianteisopentadecanoyl-sn-glycerol 3-phosphate | cytosol_0 | 2.7.1.107 | Tepidimicrobiaceae_MAG_08__testmultiplegenomes.RAST.CDS.1042 | -
anteisopentadecanoyl-phosphatidate cytidylyltransferase | CTP + 1,2-dianteisopentadecanoyl-sn-glycerol 3-phosphate → PPi + H+ + CDP-1,2-dianteisopentadecanoylglycerol | cytosol_0 | 2.7.7.41 | Tepidimicrobiaceae_MAG_08__testmultiplegenomes.RAST.CDS.240 | -
anteisopentadecanoyl-CDPdiacylglycerol:sn-glycerol-3-phosphate 3-phosphatidyltransferase | Glycerol-3-phosphate + CDP-1,2-dianteisopentadecanoylglycerol ⇌ CMP + Dianteisopentadecanoylphosphatidylglycerophosphate | cytosol_0 | 2.7.8.5 | Tepidimicrobiaceae_MAG_08__testmultiplegenomes.RAST.CDS.1509 | -
isotetradecanoyl-lipoteichoic acid synthesis (n=24), linked, glucose substituted | 24 UDP-glucose + Isotetradecanoyllipoteichoic acid (n=24), linked, unsubstituted ⇌ 24 UDP + Isotetradecanoyllipoteichoic acid (n=24), linked, glucose substituted | cytosol_0 | 2.4.1.52 | Tepidimicrobiaceae_MAG_08__testmultiplegenomes.RAST.CDS.1621 or Tepidimicrobiaceae_MAG_08__testmultiplegenomes.RAST.CDS.1712 | -
PPTT | Isopentenyldiphosphate + pendp → PPi + H+ + all-trans-Hexaprenyl diphosphate | cytosol_0 | 2.5.1.-, 2.5.1.33 | Tepidimicrobiaceae_MAG_08__testmultiplegenomes.RAST.CDS.1730 | -
trans-hexaprenyltranstransferase | Isopentenyldiphosphate + all-trans-Hexaprenyl diphosphate → PPi + H+ + all-trans-Heptaprenyl diphosphate | cytosol_0 | 2.5.1.-, 2.5.1.30 | Tepidimicrobiaceae_MAG_08__testmultiplegenomes.RAST.CDS.1730 | -
rxn12008 | all-trans-Heptaprenyl diphosphate + Isopentenyldiphosphate → Farnesylfarnesylgeraniol + H+ + PPi | cytosol_0 | 2.5.1.- | unknown gene | -
4a-hydroxytetrahydrobiopterin hydro-lyase | 4a-Hydroxytetrahydrobiopterin ⇌ H2O + Dihydrobiopterin | cytosol_0 | 4.2.1.96 | Tepidimicrobiaceae_MAG_08__testmultiplegenomes.RAST.CDS.1212 | -
4-methyl-3-hydroxy-hexanoyl-ACP hydro-lyase | 4-methyl-3-hydroxy-hexanoyl-ACP ⇌ H2O + 4-methyl-trans-hex-2-enoyl-ACP | cytosol_0 | 4.2.1.0 | Tepidimicrobiaceae_MAG_08__testmultiplegenomes.RAST.CDS.1956 | -
isohexadecanoyl-lipoteichoic acid synthesis (n=24), linked, glucose substituted | 24 UDP-glucose + Isohexadecanoyllipoteichoic acid (n=24), linked, unsubstituted ⇌ 24 UDP + Isohexadecanoyllipoteichoic acid (n=24), linked, glucose substituted | cytosol_0 | 2.4.1.52 | Tepidimicrobiaceae_MAG_08__testmultiplegenomes.RAST.CDS.1621 or Tepidimicrobiaceae_MAG_08__testmultiplegenomes.RAST.CDS.1712 | -
stearoyl-lipoteichoic acid synthesis (n=24), linked, N-acetylglucosamine substituted | 24 UDP-N-acetylglucosamine + Stearoyllipoteichoic acid (n=24), linked, unsubstituted ⇌ 24 UDP + Stearoyllipoteichoic acid (n=24), linked, N-acetyl-D-glucosamine | cytosol_0 | 2.7.8.- | Tepidimicrobiaceae_MAG_08__testmultiplegenomes.RAST.CDS.1255 or Tepidimicrobiaceae_MAG_08__testmultiplegenomes.RAST.CDS.1562 | -
isohexadecanoyl-lipoteichoic acid synthesis (n=24), linked, N-acetylglucosamine substituted | 24 UDP-N-acetylglucosamine + Isohexadecanoyllipoteichoic acid (n=24), linked, unsubstituted ⇌ 24 UDP + Isohexadecanoyllipoteichoic acid (n=24), linked, N-acetyl-D-glucosamine | cytosol_0 | 2.7.8.- | Tepidimicrobiaceae_MAG_08__testmultiplegenomes.RAST.CDS.1562 or Tepidimicrobiaceae_MAG_08__testmultiplegenomes.RAST.CDS.1255 | -
murein D,D-endopeptidase (murein4px4px4p) (periplasm) | H2O + three disacharide linked murein units (tetrapeptide crosslinked tetrapeptide (A2pm->D-ala) & tetrapeptide corsslinked tetrapeptide (A2pm->D-ala)) (middle of chain) ⇌ three disacharide linked murein units (tetrapeptide crosslinked tetrapeptide (A2pm->D-ala), one uncrosslinked tetrapaptide) (middle of chain) | cytosol_0 | - | Tepidimicrobiaceae_MAG_08__testmultiplegenomes.RAST.CDS.610 or Tepidimicrobiaceae_MAG_08__testmultiplegenomes.RAST.CDS.1556 or Tepidimicrobiaceae_MAG_08__testmultiplegenomes.RAST.CDS.1550 or Tepidimicrobiaceae_MAG_08__testmultiplegenomes.RAST.CDS.1351 or Tepidimicrobiaceae_MAG_08__testmultiplegenomes.RAST.CDS.103 or Tepidimicrobiaceae_MAG_08__testmultiplegenomes.RAST.CDS.575 | -
diacylglycerol kinase (n-C12:0) | ATP + 1,2-Diacyl-sn-glycerol didodecanoyl → ADP + 1,2-didodecanoyl-sn-glycerol 3-phosphate | cytosol_0 | 2.7.1.107 | Tepidimicrobiaceae_MAG_08__testmultiplegenomes.RAST.CDS.1042 | -
CDP-diacylglycerol synthetase (n-C12:0) | CTP + 1,2-didodecanoyl-sn-glycerol 3-phosphate → PPi + H+ + CDP-1,2-didodecanoylglycerol | cytosol_0 | 2.7.7.41 | Tepidimicrobiaceae_MAG_08__testmultiplegenomes.RAST.CDS.240 | -
Phosphatidylglycerol synthase (n-C12:0) | Glycerol-3-phosphate + CDP-1,2-didodecanoylglycerol ⇌ CMP + Phosphatidylglycerophosphate didodecanoyl | cytosol_0 | 2.7.8.5 | Tepidimicrobiaceae_MAG_08__testmultiplegenomes.RAST.CDS.1509 | -
glycerol-3-phosphate acyltransferase (C16:0) | 2 H+ + Glycerol-3-phosphate + Palmitoyl-ACP → ACP + 1-hexadecanoyl-sn-glycerol 3-phosphate | cytosol_0 | 2.3.1.15 | Tepidimicrobiaceae_MAG_08__testmultiplegenomes.RAST.CDS.1323 or Tepidimicrobiaceae_MAG_08__testmultiplegenomes.RAST.CDS.1961 | -
Undecaprenyl-diphospho-N-acetylmuramoyl-(N-acetylglucosamine)- | ATP + NH3 + Undecaprenyl-diphospho-N-acetylmuramoyl--N-acetylglucosamine-L-ala-D-glu-meso-2-6-diaminopimeloyl-D-ala-D-ala → ADP + Phosphate + H+ + Undecaprenyl-diphospho-N-acetylmuramoyl-(N-acetylglucosamine)-L-alanyl-D-glutaminyl-meso-2,6-diaminopimeloyl-D-alanyl-D-alanine | cytosol_0 | 6.3.1.2 | Tepidimicrobiaceae_MAG_08__testmultiplegenomes.RAST.CDS.1227 | -
rxn04133 | H2O + 5-Hydroxyisourate → CO2 + H+ + Allantoin | cytosol_0 | - | unknown gene | -
3-hydroxyacyl-[acyl-carrier-protein] dehydratase (n-C14:1) | (R)-3-hydroxy-cis-myristol-7-eoyl-[acyl-carrier protein] ⇌ H2O + trans-3-cis-7-myristoleoyl-[acyl-carrier protein] | cytosol_0 | 4.2.1.61 | Tepidimicrobiaceae_MAG_08__testmultiplegenomes.RAST.CDS.1956 | -
stearoyl-lipoteichoic acid synthesis (n=24), linked, glucose substituted | 24 UDP-glucose + Stearoyllipoteichoic acid (n=24), linked, unsubstituted ⇌ 24 UDP + Stearoyllipoteichoic acid (n=24), linked, glucose substituted | cytosol_0 | 2.4.1.52 | Tepidimicrobiaceae_MAG_08__testmultiplegenomes.RAST.CDS.1712 or Tepidimicrobiaceae_MAG_08__testmultiplegenomes.RAST.CDS.1621 | -
myristoyl-lipoteichoic acid synthesis (n=24), linked, N-acetylglucosamine substituted | 24 UDP-N-acetylglucosamine + Myristoyllipoteichoic acid (n=24), linked, unsubstituted ⇌ 24 UDP + Myristoyllipoteichoic acid (n=24), linked, N-acetyl-D-glucosamine | cytosol_0 | 2.7.8.- | Tepidimicrobiaceae_MAG_08__testmultiplegenomes.RAST.CDS.1255 or Tepidimicrobiaceae_MAG_08__testmultiplegenomes.RAST.CDS.1562 | -
Cystathionine L-homocysteine-lyase (deaminating) | H2O + Cystathionine → NH3 + Pyruvate + Homocysteine | cytosol_0 | 4.4.1.8 | Tepidimicrobiaceae_MAG_08__testmultiplegenomes.RAST.CDS.1473 | -
isotetradecanoyl-Diacylglycerol kinase | ATP + 1,2-Diisotetradecanoyl-sn-glycerol ⇌ ADP + 1,2-diisotetradecanoyl-sn-glycerol 3-phosphate | cytosol_0 | 2.7.1.107 | Tepidimicrobiaceae_MAG_08__testmultiplegenomes.RAST.CDS.1042 | -
isotetradecanoyl-phosphatidate cytidylyltransferase | CTP + 1,2-diisotetradecanoyl-sn-glycerol 3-phosphate → PPi + H+ + CDP-1,2-diisotetradecanoylglycerol | cytosol_0 | 2.7.7.41 | Tepidimicrobiaceae_MAG_08__testmultiplegenomes.RAST.CDS.240 | -
isotetradecanoyl-CDPdiacylglycerol:sn-glycerol-3-phosphate 3-phosphatidyltransferase | Glycerol-3-phosphate + CDP-1,2-diisotetradecanoylglycerol ⇌ CMP + Diisotetradecanoylphosphatidylglycerophosphate | cytosol_0 | 2.7.8.5 | Tepidimicrobiaceae_MAG_08__testmultiplegenomes.RAST.CDS.1509 | -
isotetradecanoyl-lipoteichoic acid synthesis (n=24), linked, N-acetylglucosamine substituted | 24 UDP-N-acetylglucosamine + Isotetradecanoyllipoteichoic acid (n=24), linked, unsubstituted ⇌ 24 UDP + Isotetradecanoyllipoteichoic acid (n=24), linked, N-acetyl-D-glucosamine | cytosol_0 | 2.7.8.- | Tepidimicrobiaceae_MAG_08__testmultiplegenomes.RAST.CDS.1562 or Tepidimicrobiaceae_MAG_08__testmultiplegenomes.RAST.CDS.1255 | -
Nucleoside triphosphate pyrophosphorylase (dttp) | H2O + TTP → PPi + 2 H+ + dTMP | cytosol_0 | 3.6.1.- | Tepidimicrobiaceae_MAG_08__testmultiplegenomes.RAST.CDS.496 | -
diacylglycerol kinase (n-C14:0) | ATP + 1,2-Diacyl-sn-glycerol ditetradecanoyl → ADP + 1,2-ditetradecanoyl-sn-glycerol 3-phosphate | cytosol_0 | 2.7.1.107 | Tepidimicrobiaceae_MAG_08__testmultiplegenomes.RAST.CDS.1042 | -
diacylglycerol kinase (n-C16:1) | ATP + 1,2-Diacyl-sn-glycerol dihexadec-9-enoyl → ADP + 1,2-dihexadec-9-enoyl-sn-glycerol 3-phosphate | cytosol_0 | 2.7.1.107 | Tepidimicrobiaceae_MAG_08__testmultiplegenomes.RAST.CDS.1042 | -
CDP-diacylglycerol synthetase (n-C16:1) | CTP + 1,2-dihexadec-9-enoyl-sn-glycerol 3-phosphate → PPi + H+ + CDP-1,2-dihexadec-9-enoylglycerol | cytosol_0 | 2.7.7.41 | Tepidimicrobiaceae_MAG_08__testmultiplegenomes.RAST.CDS.240 | -
Phosphatidylglycerol synthase (n-C16:1) | Glycerol-3-phosphate + CDP-1,2-dihexadec-9-enoylglycerol ⇌ CMP + Phosphatidylglycerophosphate dihexadec-9-enoyl | cytosol_0 | 2.7.8.5 | Tepidimicrobiaceae_MAG_08__testmultiplegenomes.RAST.CDS.1509 | -
rxn42230_c0 | 2 ATP + Reduced-Flavoproteins + 2 Cbi(II) ⇌ 3 H+ + 2 Triphosphate + 2 Adenosyl cobinamide + Oxidized-Flavoproteins | cytosol_0 | 2.5.1.17 | Tepidimicrobiaceae_MAG_08__testmultiplegenomes.RAST.CDS.508 or Tepidimicrobiaceae_MAG_08__testmultiplegenomes.RAST.CDS.1765 | -
adenylate kinase (Inorganic triphosphate) | AMP + Triphosphate ⇌ ADP + PPi | cytosol_0 | - | Tepidimicrobiaceae_MAG_08__testmultiplegenomes.RAST.CDS.373 | -
RXN-13329 | NH3 + Glyoxalate → H2O + Iminoglycine | cytosol_0 | - | unknown gene | -
enterobactin Fe(III) binding (spontaneous) | Enterobactin + fe3 → Fe-enterochlin | extracellular_0 | - | unknown gene | -
menaquinone biosynthesis protein related | Isochorismate + H+ + 2-Oxoglutarate → SHCHC + CO2 + Pyruvate | cytosol_0 | 2.5.1.64, 4.1.1.71, 4.1.3.- | unknown gene | -
O-Succinylbenzoyl-CoA 1,4-dihydroxy-2-naphthoate-lyase | Succinylbenzoyl-CoA → 1-4-Dihydroxy-2-naphthoate + CoA | cytosol_0 | 4.1.3.36 | unknown gene | -
2C methyl D erythritol 2 4 cyclodiphosphate dehydratase | 2-C-methyl-D-erythritol2-4-cyclodiphosphate + H+ + NADH → 1-Hydroxy-2-methyl-2-butenyl 4-diphosphate + NAD + H2O | cytosol_0 | - | unknown gene | -
fumarate reductase | Fumarate + 2-Demethylmenaquinol 8 → 2-Demethylmenaquinone 8 + Succinate | cytosol_0 | 1.3.99.1 | unknown gene | -
Adenosine 3 5 bisphosphate 3 phosphohydrolase | H2O + Adenosine 3-5-bisphosphate → Phosphate + AMP | cytosol_0 | 3.1.3.7 | unknown gene | -
LPS heptose kinase I (LPS core synthesis) | heptosyl-heptosyl-kdo2-lipidA + ATP → 4 H+ + ADP + phospho-heptosyl-heptosyl-kdo2-lipidA | cytosol_0 | - | unknown gene | -
heptosyltransferase III (LPS core synthesis) | ADP-L-glycero-D-manno-heptose + phospho-heptosyl-heptosyl-kdo2-lipidA → ADP + heptosyl-phospho-heptosyl-heptosyl-kdo2-lipidA | cytosol_0 | - | unknown gene | -
LPS heptose kinase II (LPS core synthesis) | ATP + heptosyl-phospho-heptosyl-heptosyl-kdo2-lipidA → H+ + ADP + phospho-heptosyl-phospho-heptosyl-heptosyl-kdo2-lipidA | cytosol_0 | - | unknown gene | -
3-deoxy-D-manno-octulosonic acid transferase III (LPS core biosynthesis) | CMP-KDO + phospho-heptosyl-phospho-heptosyl-heptosyl-kdo2-lipidA → CMP + kdo-phospho-heptosyl-phospho-heptosyl-heptosyl-kdo2-lipidA + H+ | cytosol_0 | - | unknown gene | -
rhamnosyltransferase I (LPS core biosynthesis) | 4 H+ + kdo-phospho-heptosyl-phospho-heptosyl-heptosyl-kdo2-lipidA + dTDP-rhamnose → dTDP + inner core oligosaccharide lipid A | cytosol_0 | - | unknown gene | -
glucosyltransferase I (LPS core synthesis) | inner core oligosaccharide lipid A + UDP-glucose → UDP + glucosyl-inner core oligosaccharide lipid A + 4 H+ | cytosol_0 | - | unknown gene | -
galactosyltransferase I (LPS core synthesis) | UDP-glucose + glucosyl-inner core oligosaccharide lipid A → UDP + galactosyl-glucosyl-inner core oligosaccharide lipid A | cytosol_0 | - | unknown gene | -
glucosyltransferase II (LPS core synthesis) | galactosyl-glucosyl-inner core oligosaccharide lipid A + UDP-glucose → UDP + glucosyl-galactosyl-glucosyl-inner core oligosaccharide lipid A | cytosol_0 | - | unknown gene | -
glucosyltransferase III (LPS core synthesis) | glucosyl-galactosyl-glucosyl-inner core oligosaccharide lipid A + UDP-glucose → glucosyl-glucosyl-galactosyl-glucosyl-inner core oligosaccharide lipid A + UDP | cytosol_0 | - | unknown gene | -
heptosyltransferase IV (LPS core synthesis) | ADP-L-glycero-D-manno-heptose + glucosyl-glucosyl-galactosyl-glucosyl-inner core oligosaccharide lipid A → core oligosaccharide lipid A + ADP | cytosol_0 | - | unknown gene | -
pyruvate ferredoxin oxidoreductase | CO2 + Acetyl-CoA + H+ + Reducedferredoxin → CoA + Pyruvate + Oxidizedferredoxin | cytosol_0 | 1.2.7.1 | Tepidimicrobiaceae_MAG_08__testmultiplegenomes.RAST.CDS.833 or Tepidimicrobiaceae_MAG_08__testmultiplegenomes.RAST.CDS.718 | -
hydrogen ferredoxin oxidoreductase | 2 H+ + 2 Reducedferredoxin ⇌ 2 Oxidizedferredoxin + H2 | cytosol_0 | 1.12.7.2, 1.12.99.- | (Tepidimicrobiaceae_MAG_08__testmultiplegenomes.RAST.CDS.1949 or Tepidimicrobiaceae_MAG_08__testmultiplegenomes.RAST.CDS.1546) or (Tepidimicrobiaceae_MAG_08__testmultiplegenomes.RAST.CDS.1952 or Tepidimicrobiaceae_MAG_08__testmultiplegenomes.RAST.CDS.1245 or Tepidimicrobiaceae_MAG_08__testmultiplegenomes.RAST.CDS.1247 or Tepidimicrobiaceae_MAG_08__testmultiplegenomes.RAST.CDS.1543) or (Tepidimicrobiaceae_MAG_08__testmultiplegenomes.RAST.CDS.1245 or Tepidimicrobiaceae_MAG_08__testmultiplegenomes.RAST.CDS.1950 or Tepidimicrobiaceae_MAG_08__testmultiplegenomes.RAST.CDS.1247 or Tepidimicrobiaceae_MAG_08__testmultiplegenomes.RAST.CDS.1545) or (Tepidimicrobiaceae_MAG_08__testmultiplegenomes.RAST.CDS.1951 or Tepidimicrobiaceae_MAG_08__testmultiplegenomes.RAST.CDS.1544 or Tepidimicrobiaceae_MAG_08__testmultiplegenomes.RAST.CDS.1246) | -
3 indol 3 ylpyruvate ferredoxin oxidoreductase decarboxylating CoA indole acetylating | CoA + Indolepyruvate + Oxidizedferredoxin ⇌ CO2 + S-2-(Indol-3-yl)acetyl-CoA + Reducedferredoxin | cytosol_0 | 1.2.7.8 | (Tepidimicrobiaceae_MAG_08__testmultiplegenomes.RAST.CDS.1118 or Tepidimicrobiaceae_MAG_08__testmultiplegenomes.RAST.CDS.580) or (Tepidimicrobiaceae_MAG_08__testmultiplegenomes.RAST.CDS.1119 or Tepidimicrobiaceae_MAG_08__testmultiplegenomes.RAST.CDS.579) | -
biotin-carboxyl-carrier-protein:carbon-dioxide ligase (ADP-forming) | ATP + H2CO3 + Holo-[carboxylase] → ADP + Phosphate + H+ + Carboxybiotin-carboxyl-carrier protein | cytosol_0 | 6.3.4.14 | Tepidimicrobiaceae_MAG_08__testmultiplegenomes.RAST.CDS.30 | -
Acetyl-CoA:carbon-dioxide ligase (ADP-forming) | Acetyl-CoA + Carboxybiotin-carboxyl-carrier protein → Malonyl-CoA + Holo-[carboxylase] | cytosol_0 | 6.4.1.2 | Tepidimicrobiaceae_MAG_08__testmultiplegenomes.RAST.CDS.92 and Tepidimicrobiaceae_MAG_08__testmultiplegenomes.RAST.CDS.92 | -